16bestgem Phaeodactylum tricornutum: L-glutamate degradation V (via hydroxyglutarate)
Organism: Phaeodactylum tricornutum
5 reactions and 21 genes.

- H2O + L-glutamate + NAD+ <-> 2-oxoglutarate + ammonium + NADH + H+ in the cytosol. L-Glutamate:NAD+ oxidoreductase (deaminating), encoded by PHATRDRAFT_45239.
- (R)-2-hydroxyglutarate + NAD+ <-> 2-oxoglutarate + NADH + H+ in the cytosol. KETOGLUTREDUCT-RXN, encoded by (PHATRDRAFT_27166 and PHATRDRAFT_45592) or (PHATRDRAFT_27166 and PHATRDRAFT_34800 and PHATRDRAFT_45592 and PHATRDRAFT_34672) or (PHATRDRAFT_42458) or (PHATRDRAFT_41947).
- butanoyl-CoA + acetate <-> butanoate + acetyl-CoA in the cytosol. Butanoyl-CoA:acetate CoA-transferase, encoded by PHATRDRAFT_21350.
- 2 acetyl-CoA <-> acetoacetyl-CoA + CoA in the cytosol. beta-ketoacyl-CoA thiolase, encoded by (PHATR_28068) or (PHATRDRAFT_35240) or (PHATRDRAFT_45947) or (PHATRDRAFT_41969) or (PHATRDRAFT_47942) or (PHATRDRAFT_23913) or (PHATRDRAFT_30067).
- (S)-3-hydroxybutanoyl-CoA + NAD+ <-> acetoacetyl-CoA + NADH + H+ in the cytosol. (S)-3-Hydroxybutanoyl-CoA:NAD+ oxidoreductase, encoded by (PHATR_28068) or (PHATRDRAFT_39681) or (PHATRDRAFT_41886) or (PHATRDRAFT_35240) or (PHATRDRAFT_43519) or (PHATRDRAFT_55069) or (PHATRDRAFT_17487) or (PHATRDRAFT_11318) or (PHATRDRAFT_47942).